De Novo Triacylglycerol Biosynthesis TG(22:5(4Z,7Z,10Z,13Z,16Z)/18:3(6Z,9Z,12Z)/22:5(4Z,7Z,10Z,13Z,16Z)) (SMP0025548, PW026423)

Organism: Homo sapiens
Category: Metabolite Pathway / Metabolic

Summary
A triglyceride (TG, triacylglycerol, TAG, or triacylglyceride) is an ester derived from glycerol and three fatty acids. Triglycerides are the main constituents of body fat in humans and other animals, as well as vegetable fat. They are also present in the blood to enable the bidirectional transference of adipose fat and blood glucose from the liver, and are a major component of human skin oils. (Wikipedia) De novo biosynthesis of triglycerides is also known as the phosphatidic acid pathway, and it is mainly associated with the liver and adipose tissue. All membrane-localized enzymes are coloured dark green in the image. First, dihydroxyacetone phosphate (or glycerone phosphate) from glycolysis is used by the cytosolic enzyme glycerol-3-phosphate dehydrogenase [NAD(+)] to synthesize sn-glycerol 3-phosphate. Second, the mitochondrial outer membrane enzyme glycerol-3-phosphate acyltransferase esterifies an acyl-group to the sn-1 position of sn-glycerol 3-phosphate to form 1-acyl-sn-glycerol 3-phosphate (lysophosphatidic acid or LPA). The next three steps are localized to the endoplasmic reticulum membrane. The enzyme 1-acyl-sn-glycerol-3-phosphate acyltransferase converts LPA into phosphatidic acid (1,2-diacyl-sn-glycerol 3-phosphate) by esterifying an acyl-group to the sn-2 position of the glycerol backbone. Next, magnesium-dependent phosphatidate phosphatase catalyzes the conversion of phosphatidic acid into diacylglycerol. Last, the enzyme diacylglycerol O-acyltransferase synthesizes triacylglycerol from diacylglycerol and a fatty acyl-CoA.

Proteins
Glycerol-3-phosphate acyltransferase 1, mitochondrial (GPAM, Q9HCL2); Glycerol-3-phosphate dehydrogenase [NAD(+)], cytoplasmic (GPD1, P21695); 1-acyl-sn-glycerol-3-phosphate acyltransferase alpha (AGPAT1, Q99943); Diacylglycerol O-acyltransferase 1 (DGAT1, O75907); Phosphatidate phosphatase LPIN1 (LPIN1, Q14693)

Metabolites
Coenzyme A; DG(22:5(4Z,7Z,10Z,13Z,16Z)/18:3(6Z,9Z,12Z)/0:0); Dihydroxyacetone phosphate; Glycerol 3-phosphate; Hydrogen Ion; LPA(22:5(4Z,7Z,10Z,13Z,16Z)/0:0); NAD; NADH; Osbondoyl-CoA; PA(22:5(4Z,7Z,10Z,13Z,16Z)/18:3(6Z,9Z,12Z)); Phosphate; TG(22:5(4Z,7Z,10Z,13Z,16Z)/18:3(6Z,9Z,12Z)/22:5(4Z,7Z,10Z,13Z,16Z)); Water; gamma-Linolenoyl-CoA

Steps
1. NADH + Dihydroxyacetone phosphate + Hydrogen Ion => NAD + Glycerol 3-phosphate; catalyst: Glycerol-3-phosphate dehydrogenase [NAD(+)], cytoplasmic (GPD1)
2. Osbondoyl-CoA + Glycerol 3-phosphate => Coenzyme A + LPA(22:5(4Z,7Z,10Z,13Z,16Z)/0:0); catalyst: Glycerol-3-phosphate acyltransferase 1, mitochondrial (GPAM)
3. LPA(22:5(4Z,7Z,10Z,13Z,16Z)/0:0) + gamma-Linolenoyl-CoA => Coenzyme A + PA(22:5(4Z,7Z,10Z,13Z,16Z)/18:3(6Z,9Z,12Z)); catalyst: 1-acyl-sn-glycerol-3-phosphate acyltransferase alpha (AGPAT1)
4. Water + PA(22:5(4Z,7Z,10Z,13Z,16Z)/18:3(6Z,9Z,12Z)) => DG(22:5(4Z,7Z,10Z,13Z,16Z)/18:3(6Z,9Z,12Z)/0:0) + Phosphate; catalyst: Phosphatidate phosphatase LPIN1 (LPIN1)
5. DG(22:5(4Z,7Z,10Z,13Z,16Z)/18:3(6Z,9Z,12Z)/0:0) + Osbondoyl-CoA => Coenzyme A + TG(22:5(4Z,7Z,10Z,13Z,16Z)/18:3(6Z,9Z,12Z)/22:5(4Z,7Z,10Z,13Z,16Z)); catalyst: Diacylglycerol O-acyltransferase 1 (DGAT1)

Linked pathways
Glycolysis via Dihydroxyacetone phosphate

References
PMID 18238778, PMID 21873652, PMID 16214399, PMID 8944226, PMID 24549054, PMID 7772607, PMID 14702039, PMID 17974005